Folate biosynthesis - Francisella tularensis subsp. holarctica PHIT-FT049
KEGG pathway fto00790
Organism: Francisella tularensis subsp. holarctica PHIT-FT049 (Prokaryotes > Bacteria > other Gammaproteobacteria > Francisella)
Genes are placed on KEGG's reference pathway by orthology. The organism may not use every step.
Class: Metabolism > Metabolism of cofactors and vitamins

Tetrahydrofolate biosynthesis, GTP => THF (module M00126, partly present)
Step 1: GTP => Formamidopyrimidine nucleoside triphosphate. GTP + H2O <=> Formamidopyrimidine nucleoside triphosphate (R00428, EC 3.5.4.16). Catalysed by GTP cyclohydrolase IA: X557_06530.
Step 2: Formamidopyrimidine nucleoside triphosphate => 2,5-Diaminopyrimidine nucleoside triphosphate. Formamidopyrimidine nucleoside triphosphate + H2O <=> 2,5-Diaminopyrimidine nucleoside triphosphate + Formate (R05046, EC 3.5.4.16). Catalysed by GTP cyclohydrolase IA: X557_06530.
Step 3: 2,5-Diaminopyrimidine nucleoside triphosphate <=> 2,5-Diamino-6-(5'-triphosphoryl-3',4'-trihydroxy-2'-oxopentyl)-amino-4-oxopyrimidine (R05048, EC 3.5.4.16). Catalysed by GTP cyclohydrolase IA: X557_06530.
Step 4: 2,5-Diamino-6-(5'-triphosphoryl-3',4'-trihydroxy-2'-oxopentyl)-amino-4-oxopyrimidine => 7,8-Dihydroneopterin 3'-triphosphate. 7,8-Dihydroneopterin 3'-triphosphate + H2O <=> 2,5-Diamino-6-(5'-triphosphoryl-3',4'-trihydroxy-2'-oxopentyl)-amino-4-oxopyrimidine (R04639, EC 3.5.4.16). Catalysed by GTP cyclohydrolase IA: X557_06530.
Step 5: 7,8-Dihydroneopterin 3'-triphosphate => Dihydroneopterin phosphate. Reaction R04638. No gene is listed for this step.
Step 6: Dihydroneopterin phosphate => 7,8-Dihydroneopterin. Reaction R04621. No gene is listed for this step.
Step 7: 7,8-Dihydroneopterin => 6-(Hydroxymethyl)-7,8-dihydropterin. 7,8-Dihydroneopterin <=> Glycolaldehyde + 6-(Hydroxymethyl)-7,8-dihydropterin (R03504, EC 4.1.2.25). Catalysed by 7,8-dihydroneopterin aldolase/epimerase/oxygenase: X557_06575.
Step 8: 6-(Hydroxymethyl)-7,8-dihydropterin => 6-Hydroxymethyl-7,8-dihydropterin diphosphate. ATP + 6-(Hydroxymethyl)-7,8-dihydropterin <=> AMP + 6-Hydroxymethyl-7,8-dihydropterin diphosphate (R03503, EC 2.7.6.3). Catalysed by 2-amino-4-hydroxy-6-hydroxymethyldihydropteridine diphosphokinase / dihydropteroate synthase: X557_06580.
Step 9: From the product of step 7: 6-(Hydroxymethyl)-7,8-dihydropterin => Dihydropteroate. 6-(Hydroxymethyl)-7,8-dihydropterin + 4-Aminobenzoate <=> Dihydropteroate + H2O (R03066, EC 2.5.1.15). Catalysed by 2-amino-4-hydroxy-6-hydroxymethyldihydropteridine diphosphokinase / dihydropteroate synthase: X557_06580.
Step 10: From the product of step 8: 6-Hydroxymethyl-7,8-dihydropterin diphosphate => Dihydropteroate. 6-Hydroxymethyl-7,8-dihydropterin diphosphate + 4-Aminobenzoate <=> Diphosphate + Dihydropteroate (R03067, EC 2.5.1.15). Catalysed by 2-amino-4-hydroxy-6-hydroxymethyldihydropteridine diphosphokinase / dihydropteroate synthase: X557_06580.
Step 11: Dihydropteroate => Dihydrofolate. ATP + Dihydropteroate + L-Glutamate <=> ADP + Orthophosphate + Dihydrofolate (R02237, EC 6.3.2.12, 6.3.2.17). Catalysed by dihydrofolate synthase / folylpolyglutamate synthase: X557_06785.
Step 12: Dihydrofolate <=> Tetrahydrofolate. Tetrahydrofolate + NAD+ <=> Dihydrofolate + NADH + H+ (R00936, EC 1.5.1.3). Catalysed by dihydrofolate reductase: X557_01185. Alternatively: Tetrahydrofolate + NADP+ <=> Dihydrofolate + NADPH + H+ (R00939, EC 1.5.1.3). Catalysed by dihydrofolate reductase: X557_01185.

Further reactions
  GTP => 2,5-Diamino-6-(5-phospho-D-ribosylamino)pyrimidin-4(3H)-one. GTP + 4 H2O <=> Formate + 2,5-Diamino-6-(5-phospho-D-ribosylamino)pyrimidin-4(3H)-one + 2 Orthophosphate (R00425, EC 3.5.4.25). Catalysed by 3,4-dihydroxy 2-butanone 4-phosphate synthase / GTP cyclohydrolase II: X557_00390.
  7,8-Dihydroneopterin => 7,8-Dihydroxanthopterin. 7,8-Dihydroneopterin + Oxygen <=> 7,8-Dihydroxanthopterin + Formate + Glycolaldehyde (R11037, EC 1.13.11.81). Catalysed by 7,8-dihydroneopterin aldolase/epimerase/oxygenase: X557_06575.
  7,8-Dihydroneopterin <=> 7,8-Dihydromonapterin (R11073, EC 5.1.99.8). Catalysed by 7,8-dihydroneopterin aldolase/epimerase/oxygenase: X557_06575.
  Dihydrofolate <=> Folate. Dihydrofolate + NAD+ <=> Folate + NADH + H+ (R02235, EC 1.5.1.3). Catalysed by dihydrofolate reductase: X557_01185.
  Folate => Tetrahydrofolate. Tetrahydrofolate + 2 NAD+ <=> Folate + 2 NADH + 2 H+ (R00937, EC 1.5.1.3). Catalysed by dihydrofolate reductase: X557_01185.
  Tetrahydrofolate <=> THF-L-glutamate. ATP + Tetrahydrofolate + L-Glutamate <=> ADP + Orthophosphate + THF-L-glutamate (R00942, EC 6.3.2.17). Catalysed by dihydrofolate synthase / folylpolyglutamate synthase: X557_06785.
  Folate => Tetrahydrofolate. Tetrahydrofolate + 2 NADP+ <=> Folate + 2 NADPH + 2 H+ (R00940, EC 1.5.1.3). Catalysed by dihydrofolate reductase: X557_01185.
  Dihydrofolate <=> Folate. Dihydrofolate + NADP+ <=> Folate + NADPH + H+ (R02236, EC 1.5.1.3). Catalysed by dihydrofolate reductase: X557_01185.
  7,8-Dihydrobiopterin => Tetrahydrobiopterin. Tetrahydrobiopterin + NADP+ <=> 7,8-Dihydrobiopterin + NADPH + H+ (R11765, EC 1.5.1.3). Catalysed by dihydrofolate reductase: X557_01185.
  Chorismate => 4-Amino-4-deoxychorismate. Chorismate + L-Glutamine <=> 4-Amino-4-deoxychorismate + L-Glutamate (R01716, EC 2.6.1.85). Catalysed by para-aminobenzoate synthetase / 4-amino-4-deoxychorismate lyase: X557_06565.
  4-Amino-4-deoxychorismate => 4-Aminobenzoate. 4-Amino-4-deoxychorismate <=> 4-Aminobenzoate + Pyruvate (R05553, EC 4.1.3.38). Catalysed by para-aminobenzoate synthetase / 4-amino-4-deoxychorismate lyase: X557_06565.
  THF-polyglutamate <=> THF-polyglutamate. ATP + THF-polyglutamate(n) + L-Glutamate <=> ADP + Orthophosphate + THF-polyglutamate(n+1) (R04241, EC 6.3.2.17). Catalysed by dihydrofolate synthase / folylpolyglutamate synthase: X557_06785.
